Chorismate Synthesis in an organism or community that the file does not name
Subsystem of 2015_08_06_model (marichards/methanococcus), a genome-scale metabolic model of an organism or community that the file does not name. It holds 9 reactions and 8 genes.

1. Prephenate:NADP+ oxidoreductase(decarboxylating), EC 1.3.1.13, 1.3.1.43
   NADP + Prephenate → CO2 + NADPH + p-hydroxyphenylpyruvate  (cytosol)
   Genes: mmp1514

2. ATP:shikimate 3-phosphotransferase, EC 2.7.1.71
   ATP + Shikimate ⇌ ADP + 3-phosphoshikimate  (cytosol)
   Genes: mmp0320

3. Phosphoenolpyruvate:3-phosphoshikimate, EC 2.5.1.19
   Phosphoenolpyruvate + 3-phosphoshikimate ⇌ H + Phosphate + 5-O-1-Carboxyvinyl-3-phosphoshikimate  (cytosol)
   Genes: mmp1205

4. 5-O-(1-Carboxyvinyl)-3-phosphoshikimate phosphate-lyase, EC 4.2.3.5
   5-O-1-Carboxyvinyl-3-phosphoshikimate → H + Phosphate + Chorismate  (cytosol)
   Genes: mmp1333

5. Shikimate:NADP+ 5-oxidoreductase, EC 1.1.1.25, 1.1.1.282
   NADP + Shikimate ⇌ H + NADPH + 3-Dehydroshikimate  (cytosol)
   Genes: mmp0936

6. Prephenate:NAD+ oxidoreductase(decarboxylating), EC 1.3.1.12, 1.3.1.43, 1.3.1.52
   NAD + Prephenate → CO2 + NADH + p-hydroxyphenylpyruvate  (cytosol)
   Genes: mmp1514

7. Phosphoenolpyruvate:D-erythrose-4-phosphate, EC 2.5.1.54, 4.1.2.15
   H2O + Phosphoenolpyruvate + D-Erythrose4-phosphate → H + DAHP + Phosphate  (cytosol)
   Genes: mmp1528

8. 2-Dehydro-3-deoxy-D-arabino-heptonate 7-phosphate phosphate-lyase, EC 4.2.3.4, 4.6.1.3
   DAHP → H + 5-Dehydroquinate + Phosphate  (cytosol)
   Genes: mmp0006

9. 3-Dehydroquinate hydro-lyase, EC 4.2.1.10
   5-Dehydroquinate → H2O + 3-Dehydroshikimate  (cytosol)
   Genes: mmp1394